Reactions with no subsystem in an organism or community that the file does not name
Subsystem of Model_iCZ946 (Fabian11lrg/CobraPy-Model-Photosynthesis), a genome-scale metabolic model of an organism or community that the file does not name. It holds 17 reactions and 46 genes.

1. ATP synthase, EC 3.6.3.14
   ADP [chloroplast] + 4 H+ [thylakoid] + Phosphate [chloroplast] -> ATP [chloroplast] + 3 H+ [chloroplast] + H2O [thylakoid]
   Genes: maker_Scaffold_685-augustus-gene-0.113 and augustus_masked_Scaffold_1130-abinit-gene-0.2 and maker_Scaffold_1038-augustus-gene-0.43 and maker_Scaffold_156-augustus-gene-0.44 and snap_masked_Scaffold_291-abinit-gene-0.6 and (snap_masked_Scaffold_291-abinit-gene-0.19 or maker_Scaffold_1766-augustus-gene-0.20) and (maker_Scaffold_5-augustus-gene-0.201 or maker_Scaffold_2732-augustus-gene-0.8) and maker_Scaffold_930-augustus-gene-0.14 and genemark_Scaffold_1087-abinit-gene-0.4

2. succinate dehydrogenase (chloroplast), EC 1.3.99.1
   FAD + Succinate -> FADH2 + Fumarate  (chloroplast)
   Genes: XM_001689790.1

3. trans-4-Hydroxy-L-proline:NADP+ 5-oxidoreductase
   trans-4-Hydroxy-L-proline (protein-linked) + NADP+ -> 2 H+ + NADPH + 1-pyrroline-5-carboxylate  (cytoplasm)

4. L 1 pyrroline 3 hydroxy 5 carboxylate dehydrogenase
   2 H2O + NAD+ + 1-pyrroline-5-carboxylate -> H+ + NADH + L-erythro-4-Hydroxyglutamate  (cytoplasm)

5. L erythro 4 Hydroxyglutamate2 oxoglutarate aminotransferase
   2-Oxoglutarate + L-erythro-4-Hydroxyglutamate -> L-Glutamate + (4R)-4-Hydroxy-2-oxoglutarate  (cytoplasm)

6. 4-hydroxy-2-oxoglutarate glyoxylate-lyase (pyruvate-forming)
   (4R)-4-Hydroxy-2-oxoglutarate <-> Glyoxylate + Pyruvate  (cytoplasm)

7. L 1 pyrroline 3 hydroxy 5 carboxylate dehydrogenase
   2 H2O + NADP+ + 1-pyrroline-5-carboxylate -> H+ + NADPH + L-erythro-4-Hydroxyglutamate  (cytoplasm)

8. L 1 Pyrroline 3 hydroxy 5 carboxylate spontaneous conversion to L 4 Hydroxyglutamate semialdehyde
   H+ + H2O + 1-pyrroline-5-carboxylate -> L-4-Hydroxyglutamate semialdehyde  (cytoplasm)

9. L 4 hydroxyglutamate semialdehyde dehydrogenase
   H2O + NAD+ + L-4-Hydroxyglutamate semialdehyde -> 2 H+ + NADH + L-erythro-4-Hydroxyglutamate  (cytoplasm)

10. trans-4-Hydroxy-L-proline:NADP+ 5-oxidoreductase
   trans-4-Hydroxy-L-proline (protein-linked) + NAD+ -> 2 H+ + NADH + 1-pyrroline-5-carboxylate  (cytoplasm)

11. cytochrome b6/f complex, EC 1.10.99.1
   2 H+ [chloroplast] + 2 Plastocyanin(Cu2+) [thylakoid] + reduced plastoquinone [thylakoid] -> 4 H+ [thylakoid] + 2 Plastocyanin(Cu+) [thylakoid] + oxidized plastoquinone [thylakoid]
   Genes: snap_masked_Scaffold_1102-abinit-gene-0.8 and augustus_masked_Scaffold_1261-abinit-gene-0.7 and maker_Scaffold_665-snap-gene-0.1 and maker_Scaffold_555-augustus-gene-0.41

12. photosystem I (blue light-activated)
   Oxidized ferredoxin + 2 Plastocyanin(Cu+) + 2 photon (406 to 454 nm, indigo/blue) -> Reduced ferredoxin + 2 Plastocyanin(Cu2+)  (thylakoid)
   Genes: snap_masked_Scaffold_1102-abinit-gene-0.10 and maker_Scaffold_1102-snap-gene-0.11 and maker_Scaffold_1280-augustus-gene-0.117 and maker_Scaffold_1363-augustus-gene-0.48 and augustus_masked_Scaffold_115-abinit-gene-0.2 and genemark_Scaffold_1061-abinit-gene-0.20 and GL433837.1.286 and snap_masked_Scaffold_291-abinit-gene-0.25 and genemark_Scaffold_2058-abinit-gene-0.4 and genemark_Scaffold_1611-abinit-gene-0.13 and maker_Scaffold_615-augustus-gene-0.55

13. Cyclic Electron Flow
   Reduced ferredoxin [thylakoid] + 2 H+ [chloroplast] + Plastocyanin(Cu2+) [thylakoid] -> Oxidized ferredoxin [thylakoid] + 2 H+ [thylakoid] + Plastocyanin(Cu+) [thylakoid]
   Genes: maker_Scaffold_64-augustus-gene-0.252 and maker_Scaffold_1065-augustus-gene-0.34

14. photosystem I (red light-activated)
   Oxidized ferredoxin + 2 Plastocyanin(Cu+) + 2 photon (662 to 691 nm, red) -> Reduced ferredoxin + 2 Plastocyanin(Cu2+)  (thylakoid)
   Genes: snap_masked_Scaffold_1102-abinit-gene-0.10 and maker_Scaffold_1102-snap-gene-0.11 and maker_Scaffold_1280-augustus-gene-0.117 and maker_Scaffold_1363-augustus-gene-0.48 and augustus_masked_Scaffold_115-abinit-gene-0.2 and genemark_Scaffold_1061-abinit-gene-0.20 and GL433837.1.286 and snap_masked_Scaffold_291-abinit-gene-0.25 and genemark_Scaffold_2058-abinit-gene-0.4 and genemark_Scaffold_1611-abinit-gene-0.13 and maker_Scaffold_615-augustus-gene-0.55

15. ferredoxin---NADP+ reductase, EC 1.18.1.2
   Reduced ferredoxin [thylakoid] + H+ [chloroplast] + NADP+ [chloroplast] -> Oxidized ferredoxin [thylakoid] + NADPH [chloroplast]

16. photosystem II (blue light-activated)
   2 H2O + 4 photon (378 to 482 nm, violet/blue) + 2 oxidized plastoquinone -> O2 (Dummy metabolite to resolve Type IV path) + 2 reduced plastoquinone  (thylakoid)
   Genes: AB001684.1.35 and snap_masked_Scaffold_1102-abinit-gene-0.7 and genemark_Scaffold_1483-abinit-gene-0.1 and maker_Scaffold_2265-augustus-gene-0.19 and maker_Scaffold_346-augustus-gene-0.117 and augustus_masked_Scaffold_329-abinit-gene-0.14 and maker_Scaffold_21-augustus-gene-0.97 and maker_Scaffold_234-augustus-gene-0.193 and genemark_Scaffold_685-abinit-gene-0.25 and maker_Scaffold_520-augustus-gene-0.191 and maker_Scaffold_432-augustus-gene-0.15 and (maker_Scaffold_2779-augustus-gene-0.8 or maker_Scaffold_772-augustus-gene-0.94 or augustus_masked_Scaffold_1392-abinit-gene-0.1) and maker_Scaffold_1504-augustus-gene-0.25 and snap_masked_Scaffold_1078-abinit-gene-0.19 and maker_Scaffold_327-augustus-gene-0.92

17. photosystem II (red light-activated)
   2 H2O + 4 photon (659 to 684 nm, red) + 2 oxidized plastoquinone -> O2 (Dummy metabolite to resolve Type IV path) + 2 reduced plastoquinone  (thylakoid)
   Genes: AB001684.1.35 and snap_masked_Scaffold_1102-abinit-gene-0.7 and genemark_Scaffold_1483-abinit-gene-0.1 and maker_Scaffold_2265-augustus-gene-0.19 and maker_Scaffold_346-augustus-gene-0.117 and augustus_masked_Scaffold_329-abinit-gene-0.14 and maker_Scaffold_21-augustus-gene-0.97 and maker_Scaffold_234-augustus-gene-0.193 and genemark_Scaffold_685-abinit-gene-0.25 and maker_Scaffold_520-augustus-gene-0.191 and maker_Scaffold_432-augustus-gene-0.15 and (maker_Scaffold_2779-augustus-gene-0.8 or maker_Scaffold_772-augustus-gene-0.94 or augustus_masked_Scaffold_1392-abinit-gene-0.1) and maker_Scaffold_1504-augustus-gene-0.25 and snap_masked_Scaffold_1078-abinit-gene-0.19 and maker_Scaffold_327-augustus-gene-0.92

Genes: maker_Scaffold_685-augustus-gene-0.113, augustus_masked_Scaffold_1130-abinit-gene-0.2, maker_Scaffold_1038-augustus-gene-0.43, maker_Scaffold_156-augustus-gene-0.44, snap_masked_Scaffold_291-abinit-gene-0.6, snap_masked_Scaffold_291-abinit-gene-0.19, maker_Scaffold_1766-augustus-gene-0.20, maker_Scaffold_5-augustus-gene-0.201, maker_Scaffold_2732-augustus-gene-0.8, maker_Scaffold_930-augustus-gene-0.14, genemark_Scaffold_1087-abinit-gene-0.4, snap_masked_Scaffold_1102-abinit-gene-0.8, augustus_masked_Scaffold_1261-abinit-gene-0.7, maker_Scaffold_665-snap-gene-0.1, maker_Scaffold_555-augustus-gene-0.41, maker_Scaffold_64-augustus-gene-0.252, maker_Scaffold_1065-augustus-gene-0.34, snap_masked_Scaffold_1102-abinit-gene-0.10, maker_Scaffold_1102-snap-gene-0.11, maker_Scaffold_1280-augustus-gene-0.117, maker_Scaffold_1363-augustus-gene-0.48, augustus_masked_Scaffold_115-abinit-gene-0.2, genemark_Scaffold_1061-abinit-gene-0.20, GL433837.1.286, snap_masked_Scaffold_291-abinit-gene-0.25, genemark_Scaffold_2058-abinit-gene-0.4, genemark_Scaffold_1611-abinit-gene-0.13, maker_Scaffold_615-augustus-gene-0.55, AB001684.1.35, snap_masked_Scaffold_1102-abinit-gene-0.7, genemark_Scaffold_1483-abinit-gene-0.1, maker_Scaffold_2265-augustus-gene-0.19, maker_Scaffold_346-augustus-gene-0.117, augustus_masked_Scaffold_329-abinit-gene-0.14, maker_Scaffold_21-augustus-gene-0.97, maker_Scaffold_234-augustus-gene-0.193, genemark_Scaffold_685-abinit-gene-0.25, maker_Scaffold_520-augustus-gene-0.191, maker_Scaffold_432-augustus-gene-0.15, maker_Scaffold_2779-augustus-gene-0.8, maker_Scaffold_772-augustus-gene-0.94, augustus_masked_Scaffold_1392-abinit-gene-0.1, maker_Scaffold_1504-augustus-gene-0.25, snap_masked_Scaffold_1078-abinit-gene-0.19, maker_Scaffold_327-augustus-gene-0.92, XM_001689790.1